KBase model GCF_000184685.1: Phenylalanine metabolism
Organism: Intrasporangium calvum DSM 43043
8 reactions and 11 genes.
The model file names no subsystems; reactions are grouped by the subsystem or pathway that their identifiers have in BiGG, VMH, KEGG or MetaCyc, so a group may be only a fragment of its pathway.

1. 2-phenylacetamide amidohydrolase (rxn01843_c0), EC 3.5.1.4
   H2O + H+ + 2-Phenylacetamide <-> NH3 + PACT  (cytosol)
   Genes: INTCA_RS05435
   KEGG R02540

2. Phenylacetate:CoA ligase (rxn01842_c0), EC 6.2.1.30
   ATP + CoA + PACT -> PPi + AMP + 2 H+ + Phenylacetyl-CoA  (cytosol)
   Genes: INTCA_RS01130
   KEGG R02539

3. 3-phenylpropanoate,NADH:oxygen oxidoreductase (2,3-hydroxylating) (rxn04597_c0), EC 1.14.12.19
   NADH + O2 + H+ + Phenylpropanoate -> NAD + cis-3-(3-carboxyethyl)-3,5-cyclohexadiene-1,2-diol  (cytosol)
   Genes: INTCA_RS10505
   KEGG R06782

4. L-phenylalanine carboxy-lyase (phenylethylamine-forming) (rxn00497_c0), EC 4.1.1.28, 4.1.1.53
   L-Phenylalanine + H+ -> CO2 + Phenethylamine  (cytosol)
   Genes: INTCA_RS14480
   KEGG R00699

5. (S)-3-hydroxyacyl-CoA:NAD+ oxidoreductase (rxn04750_c0), EC 1.1.1.157, 1.1.1.35
   NAD + 4 H+ + (3S)-3-Hydroxyadipyl-CoA <-> NADH + 3-Oxoadipyl-CoA  (cytosol)
   Genes: INTCA_RS01195 and INTCA_RS14550 and INTCA_RS09720
   KEGG R06941

6. 4-hydroxy-2-oxopentanoate pyruvate-lyase (acetaldehyde-forming) (rxn00540_c0), EC 4.1.3.39
   Pyruvate + Acetaldehyde <-> 4-Hydroxy-2-oxovalerate  (cytosol)
   Genes: INTCA_RS05505
   KEGG R00750

7. L-Phenylalanine:2-oxoglutarate aminotransferase (rxn00493_c0), EC 2.6.1.1, 2.6.1.5, 2.6.1.57
   2-Oxoglutarate + L-Phenylalanine <-> L-Glutamate + Phenylpyruvate  (cytosol)
   Genes: INTCA_RS01250 and INTCA_RS07795
   KEGG R00694

8. Phenylpyruvate:oxygen oxidoreductase (hydroxylating,decarboxylating) (rxn00999_c0), EC 1.13.11.27
   O2 + Phenylpyruvate -> CO2 + 2-Hydroxyphenylacetate  (cytosol)
   Genes: INTCA_RS06610
   KEGG R01372